One subsystem of Path2Models BMID000000142515, a genome-scale metabolic model of Hydrogenobacter thermophilus (strain DSM 6534 / IAM 12695 / TK-6): 26 reactions and 22 genes.
The model assigns no subsystems; reactions are grouped by the KEGG pathway of their KEGG reaction, so a group may be only a fragment of its pathway. Arrows are two-way because the pipeline did not curate directions.

1. UDP-glucose 4-epimerase, EC 5.1.3.2
   UDP-D-glucose(2-) <=> UDP-alpha-D-galactose  (intracellular)
   Genes: Hydth_1559 or MetaCyc_GC72_1540_MONOMER

2. UDP-glucose:alpha-D-galactose-1-phosphate uridylyltransferase, EC 2.7.7.12
   alpha-D-galactose 1-phosphate(2-) + UDP-D-glucose(2-) <=> alpha-D-glucose 1-phosphate(2-) + UDP-alpha-D-galactose  (intracellular)

3. UTP:alpha-D-glucose-1-phosphate uridylyltransferase, EC 2.7.7.9
   H(+) + diphosphate(3-) + UDP-D-glucose(2-) <=> H(+) + UTP (3-) + alpha-D-glucose 1-phosphate(2-)  (intracellular)
   Genes: Hydth_0599 or MetaCyc_GC72_1541_MONOMER

4. ATP:alpha-D-glucose-1-phosphate adenylyltransferase, EC 2.7.7.27
   H(+) + ATP + alpha-D-glucose 1-phosphate(2-) <=> diphosphate(3-) + ADP-D-glucose  (intracellular)

5. UTP:N-acetyl-alpha-D-glucosamine-1-phosphate uridylyltransferase, EC 2.7.7.23
   H(+) + diphosphate(3-) + UDP-N-acetyl-alpha-D-glucosamine(2-) <=> H(+) + UTP (3-) + N-acetyl-alpha-D-glucosamine 1-phosphate(2-)  (intracellular)
   Genes: Hydth_1893 or MetaCyc_GC72_1564_MONOMER

6. Acetyl-CoA:D-glucosamine-1-phosphate N-acetyltransferase, EC 2.3.1.157
   H(+) + CoA + N-acetyl-alpha-D-glucosamine 1-phosphate(2-) <=> acetyl-CoA(4-) + alpha-D-glucosamine 1-phosphate(1-)  (intracellular)
   Genes: Hydth_1893

7. acetyl-CoA:UDP-4-amino-4,6-dideoxy-N-acetyl-beta-L-altrosamine 4-N-acetyltransferase, EC 2.3.1.202
   H(+) + CoA + UDP-2,4-diacetamido-2,4,6-trideoxy-beta-L-altrose <=> acetyl-CoA(4-) + UDP-4-amino-4,6-dideoxy-N-acetyl-beta-L-altrosamine  (intracellular)
   Genes: Hydth_1525

8. D-Glucosamine 1-phosphate 1,6-phosphomutase, EC 5.4.2.10, 5.4.2.2
   alpha-D-glucosamine 1-phosphate(1-) <=> 2-ammonio-2-deoxy-D-glucopyranose 6-phosphate(1-)  (intracellular)

9. L-glutamine:D-fructose-6-phosphate isomerase (deaminating), EC 2.6.1.16
   L-glutamine zwitterion + beta-D-fructofuranose 6-phosphate(2-) <=> 2-ammonio-2-deoxy-D-glucopyranose 6-phosphate(1-) + L-glutamate  (intracellular)
   Genes: Hydth_1707 or MetaCyc_GC72_1563_MONOMER

10. D-glucosamine-6-phosphate aminohydrolase (ketol isomerizing), EC 3.5.99.6
   H2O + 2-ammonio-2-deoxy-D-glucopyranose 6-phosphate(1-) <=> NH4(+) + beta-D-fructofuranose 6-phosphate(2-)  (intracellular)
   Genes: Hydth_1707

11. alpha-D-Glucose 6-phosphate ketol-isomerase, EC 5.3.1.9
   beta-D-fructofuranose 6-phosphate(2-) <=> alpha-D-glucose 6-phosphate(2-)  (intracellular)
   Genes: Hydth_1659

12. ATP:alpha-D-glucose 6-phosphotransferase, EC 2.7.1.1, 2.7.1.2
   H(+) + alpha-D-glucose 6-phosphate(2-) + ADP <=> ATP + alpha-D-glucose  (intracellular)
   Genes: Hydth_0669

13. Polyphosphate:D-glucose 6-phosphotransferase, EC 2.7.1.63
   an oligophosphate + alpha-D-glucose <=> an oligophosphate + alpha-D-glucose 6-phosphate(2-)  (intracellular)
   Genes: Hydth_0669

14. alpha-D-Glucose 1-phosphate 1,6-phosphomutase, EC 5.4.2.10, 5.4.2.2, 5.4.2.5, 5.4.2.6, 5.4.2.8
   alpha-D-glucose 6-phosphate(2-) <=> alpha-D-glucose 1-phosphate(2-)  (intracellular)
   Genes: MetaCyc_GC72_1717_MONOMER

15. D-mannose-6-phosphate aldose-ketose-isomerase, EC 5.3.1.8
   beta-D-fructofuranose 6-phosphate(2-) <=> D-mannopyranose 6-phosphate(2-)  (intracellular)
   Genes: Hydth_1659

16. D-mannose 6-phosphate 1,6-phosphomutase, EC 5.4.2.8
   alpha-D-mannose 1-phosphate(2-) <=> D-mannopyranose 6-phosphate(2-)  (intracellular)
   Genes: MetaCyc_GC72_1717_MONOMER

17. GTP:alpha-D-mannose-1-phosphate guanylyltransferase, EC 2.7.7.13
   H(+) + GTP + alpha-D-mannose 1-phosphate(2-) <=> diphosphate(3-) + GDP-alpha-D-mannose  (intracellular)

18. UDP-N-acetyl-D-glucosamine 2-epimerase, EC 3.2.1.-, 3.2.1.183, 5.1.3.14
   H2O + UDP-N-acetyl-alpha-D-glucosamine(2-) <=> H(+) + UDP + N-acetyl-alpha-D-mannosamine  (intracellular)
   Genes: Hydth_0263 or MetaCyc_GC72_395_MONOMER

19. UDP-N-acetyl-D-glucosamine 2-epimerase, EC 5.1.3.14
   UDP-N-acetyl-alpha-D-glucosamine(2-) <=> UDP-N-acetyl-alpha-D-mannosamine  (intracellular)
   Genes: Hydth_0263 or MetaCyc_GC72_395_MONOMER

20. Phosphoenolpyruvate:UDP-N-acetyl-D-glucosamine 1-carboxyvinyl-transferase, EC 2.5.1.7
   UDP-N-acetyl-alpha-D-glucosamine(2-) + phosphoenolpyruvate <=> UDP-N-acetyl-3-O-(1-carboxylatovinyl)-alpha-D-glucosamine + phosphate  (intracellular)
   Genes: Hydth_0329 or MetaCyc_GC72_1758_MONOMER

21. UDP-N-acetylmuramate:NADP+ oxidoreductase, EC 1.1.1.158
   H(+) + NADH(2-) + UDP-N-acetyl-3-O-(1-carboxylatovinyl)-alpha-D-glucosamine <=> UDP-N-acetyl-alpha-D-muramate + NAD(+)  (intracellular)
   Genes: Hydth_1781

22. UDP-glucose:NAD+ 6-oxidoreductase, EC 1.1.1.22
   H2O + UDP-D-glucose(2-) + 2 NAD(+) <=> 3 H(+) + 2 NADH(2-) + UDP-alpha-D-glucuronate(3-)  (intracellular)
   Genes: Hydth_0364 or MetaCyc_GC72_1811_MONOMER

23. R06894, EC 1.1.1.-
   H2O + 2 NAD(+) + UDP-N-acetyl-alpha-D-galactosamine <=> 2 H(+) + H(+) + 2 NADH(2-) + UDP-N-2-acetamido-2-deoxy-alpha-D-glucuronate  (intracellular)
   Genes: Hydth_1287

24. UDP-D-glucuronate carboxy-lyase (UDP-D-xylose-forming), EC 4.1.1.35
   H(+) + UDP-alpha-D-glucuronate(3-) <=> CO(2) + UDP-alpha-D-xylose  (intracellular)

25. UDP-N-acetylmuramate:NADP+ oxidoreductase, EC 1.1.1.158
   H(+) + UDP-N-acetyl-3-O-(1-carboxylatovinyl)-alpha-D-glucosamine + NADPH <=> NADP(+) + UDP-N-acetyl-alpha-D-muramate  (intracellular)
   Genes: Hydth_1781 or MetaCyc_GC72_1759_MONOMER

26. phosphoenolpyruvate:2,4-bis(acetylamino)-2,4,6-trideoxy-beta-L-altropyranose transferase (phosphate-hydrolysing, 2,7-acetylamino-transfering, 2-carboxy-2-oxoethyl-forming), EC 2.5.1.97
   H2O + 2,4-diacetamido-2,4,6-trideoxy-beta-L-altrose + phosphoenolpyruvate <=> pseudaminate + phosphate  (intracellular)
   Genes: Hydth_1526

Genes: Hydth_1659, Hydth_0669, Hydth_0599, MetaCyc_GC72_1541_MONOMER, Hydth_0364, MetaCyc_GC72_1811_MONOMER, Hydth_1559, MetaCyc_GC72_1540_MONOMER, Hydth_1707, MetaCyc_GC72_1563_MONOMER, Hydth_1893, MetaCyc_GC72_1564_MONOMER, Hydth_0263, MetaCyc_GC72_395_MONOMER, Hydth_0329, MetaCyc_GC72_1758_MONOMER, Hydth_1781, MetaCyc_GC72_1759_MONOMER, Hydth_1287, Hydth_1525, Hydth_1526, MetaCyc_GC72_1717_MONOMER

Subsystem: Amino sugar and nucleotide sugar metabolism